SRR9275346.asm1 (Gibbons-Lab/2021_microbiome_course_data): Inorganic Ion Transport and Metabolism
Organism: an organism or community that the file does not name
39 reactions and 40 genes.
The model file names no subsystems; reactions are grouped by the subsystem or pathway that their identifiers have in BiGG, VMH, KEGG or MetaCyc, so a group may be only a fragment of its pathway.

- ATP [cytosol] + Copper [cytosol] + H2O [cytosol] -> ADP [cytosol] + Copper [periplasm] + H+ [cytosol] + Phosphate [cytosol]. Copper (Cu+2) ABC transporter (periplasm) (EC 3.6.3.4), encoded by k141_777_12 or k141_848_64. Rhea 10376, 10377; MetaNetX MNXR96950.
- ATP [cytosol] + Fe2+ [periplasm] + H2O [cytosol] -> ADP [cytosol] + Fe2+ [cytosol] + H+ [cytosol] + Phosphate [cytosol]. Iron (II) transport via ABC system (periplasm), encoded by k141_512_45 or (k141_290_16 and k141_290_17). MetaNetX MNXR99504.
- Fe2+ [periplasm] + H+ [periplasm] -> Fe2+ [cytosol] + H+ [cytosol]. Iron (II) transport in via proton symport (periplasm), encoded by k141_625_86. Rhea 29579, 29580; MetaNetX MNXR99501.
- ATP [cytosol] + Fe-enterobactin [periplasm] + H2O [cytosol] -> ADP [cytosol] + Fe-enterobactin [cytosol] + H+ [cytosol] + Phosphate [cytosol]. Fe-enterobactin transport via ABC system (periplasm) (EC 3.6.3.34), no gene assigned. MetaNetX MNXR99546.
- FADH2 + 2 Fe-enterobactin -> 2 Enterochelin + FAD + 2 Fe2+ + 2 H+ in the cytosol. Fe-enterobactin reduction (Fe(III)-unloading), no gene assigned. MetaNetX MNXR99543.
- Enterochelin [periplasm] + H+ [periplasm] -> Enterochelin [extracellular space] + H+ [cytosol]. Enterochelin transport (secretion periplasm), no gene assigned. MetaNetX MNXR99548.
- 4 Fe2+ + 4 H+ + O2 -> 4 Iron (Fe3+) + 2 H2O in the periplasm. Ferroxidase (EC 1.16.3.1), no gene assigned. Rhea 11148, 11149; KEGG R00078; MetaNetX MNXR99561.
- ATP [cytosol] + Iron (Fe3+) [periplasm] + H2O [cytosol] -> ADP [cytosol] + Iron (Fe3+) [cytosol] + H+ [cytosol] + Phosphate [cytosol]. Iron (III) transport via ABC system (periplasm to cytoplasm) (EC 3.6.3.30), encoded by k141_711_442 or (k141_459_7 and k141_711_442). Rhea 12332, 12333; MetaNetX MNXR99525.
- Hydrogen sulfide + 2 O2 -> 2 H+ + Sulfate in the cytosol. Hydrogen sulfide oxidation, spontaneous (no gene). MetaNetX MNXR100493.
- ATP [cytosol] + H2O [cytosol] + Mercury charged 2 [cytosol] -> ADP [cytosol] + H+ [cytosol] + Mercury charged 2 [periplasm] + Phosphate [cytosol]. Mercury (Hg+2) ABC transporter (periplasm), encoded by k141_777_12 or k141_848_64. MetaNetX MNXR100623.
- ATP [cytosol] + H2O [cytosol] + Magnesium [periplasm] -> ADP [cytosol] + H+ [cytosol] + Magnesium [cytosol] + Phosphate [cytosol]. Magnesium (Mg+2) ABC transporter (ubtake, periplasm) (EC 3.6.3.2), encoded by k141_661_13 or k141_711_305. Rhea 10260, 10261; MetaNetX MNXR101505.
- 2 H+ [periplasm] + Sodium [cytosol] -> 2 H+ [cytosol] + Sodium [periplasm]. Sodium proton antiporter (H:NA is 2) (periplasm), encoded by k141_512_72. Rhea 29251, 29252; MetaNetX MNXR101915.
- H+ [periplasm] + Sodium [cytosol] -> H+ [cytosol] + Sodium [periplasm]. Sodium transport out via proton antiport (cytoplasm to periplasm), encoded by k141_661_10 or k141_848_140. Rhea 29419, 29420; MetaNetX MNXR101803.
- Ammonium [periplasm] <-> Ammonium [cytosol]. Ammonia reversible transport (periplasm), encoded by k141_848_141 (can also be spontaneous). Rhea 28747, 28748; MetaNetX MNXR101950.
- O2 [periplasm] <-> O2 [cytosol]. O2 transport via diffusion (periplasm), spontaneous (no gene). MetaNetX MNXR102090.
- ATP [cytosol] + H2O [cytosol] + Phosphate [periplasm] -> ADP [cytosol] + H+ [cytosol] + 2 Phosphate [cytosol]. Phosphate transport via ABC system (uptake, periplasm) (EC 3.6.3.27), encoded by (k141_392_27 and k141_392_29) or (k141_392_27 and k141_392_28 and k141_392_29) or (k141_392_26 and k141_392_27 and k141_392_28 and k141_392_29). Rhea 24440, 24441; MetaNetX MNXR102870.
- ATP [cytosol] + H2O [cytosol] + Salmochelin-S4-Fe-III [periplasm] -> ADP [cytosol] + H+ [cytosol] + Phosphate [cytosol] + Salmochelin-S4-Fe-III [cytosol]. Salmochelin S4 Fe III transport via ABC system periplasm, no gene assigned. MetaNetX MNXR104256.
- FADH2 + 2 Salmochelin-S4-Fe-III -> FAD + 2 Fe2+ + 4 H+ + 2 Salmochelin-S4 in the cytosol. Salmochelin S4 Fe III reduction Fe III unloading, no gene assigned. MetaNetX MNXR104253.
- H+ [periplasm] + Salmochelin-S4 [periplasm] -> H+ [cytosol] + Salmochelin-S4 [extracellular space]. Salmochelin S4 transport secretion periplasm, no gene assigned. MetaNetX MNXR104261.
- ATP [cytosol] + H2O [cytosol] + Thiosulfate [periplasm] -> ADP [cytosol] + H+ [cytosol] + Phosphate [cytosol] + Thiosulfate [cytosol]. Thiosulfate transport via ABC system (periplasm) (EC 3.6.3.25), encoded by k141_290_17 or k141_512_205 or k141_711_132 or (k141_340_53 and k141_711_442). Rhea 29871, 29872; MetaNetX MNXR104964.
- Reduced FMN + Methanesulfonate + O2 -> Formaldehyde + FMN C17H19N4O9P + H2O + H+ + Sulfite in the cytosol. FMNH2-dependent monooxygenase (methanesulfonate) (EC 1.14.14.34, 1.14.14.5), no gene assigned. Rhea 29307, 29308; KEGG R10206; MetaNetX MNXR99487.
- ATP [cytosol] + Cadmium [cytosol] + H2O [cytosol] -> ADP [cytosol] + Cadmium [periplasm] + H+ [cytosol] + Phosphate [cytosol]. Cadmium (Cd+2) ABC transporter (periplasm) (EC 3.6.3.3, 3.6.3.46), encoded by k141_777_12 or k141_848_64. Rhea 12132, 12133; MetaNetX MNXR96495.
- Cadmium [periplasm] -> Cadmium [cytosol]. Cadmium (+2) transport in via permease (no H+), no gene assigned. Rhea 28707, 28708; MetaNetX MNXR96499.
- Cadmium [cytosol] + H+ [periplasm] -> Cadmium [periplasm] + H+ [cytosol]. Cadmium (Cd+2) transport out via proton antiport (periplasm), encoded by k141_711_435. Rhea 28739, 28740; MetaNetX MNXR96497.
- 2 Chloride [cytosol] + H+ [periplasm] -> 2 Chloride [periplasm] + H+ [cytosol]. Chloride transport out via proton antiport (2:1) (periplasm), encoded by k141_661_25 or k141_848_86. Rhea 29567, 29568; MetaNetX MNXR96796.
- Chloride [periplasm] -> Chloride [cytosol]. Chloride ion transport in via diffusion (periplasm), encoded by k141_848_86.
- ATP [cytosol] + Co2+ [cytosol] + H2O [cytosol] -> ADP [cytosol] + Co2+ [periplasm] + H+ [cytosol] + Phosphate [cytosol]. Cobalt (Co+2) ABC transporter (periplasm), encoded by k141_777_12 or k141_848_64 or (k141_466_2 and k141_711_210 and k141_848_236). Rhea 32779, 32780; MetaNetX MNXR96819.
- ATP [cytosol] + Co2+ [periplasm] + H2O [cytosol] -> ADP [cytosol] + Co2+ [cytosol] + H+ [cytosol] + Phosphate [cytosol]. Cobalt II transport via ABC system periplasm I, encoded by k141_512_62 or (k141_466_2 and k141_711_210 and k141_848_236). Rhea 32779, 32780; MetaNetX MNXR96862.
- Co2+ [cytosol] + H+ [periplasm] -> Co2+ [periplasm] + H+ [cytosol]. Cobalt (Co+2) transport out via proton antiport (periplasm), encoded by k141_711_435. MetaNetX MNXR96820.
- H+ [periplasm] + Potassium [periplasm] -> H+ [cytosol] + Potassium [cytosol]. Potassium transport in via proton symport (periplasm), encoded by k141_289_6 or k141_711_215. Rhea 28490, 28491; MetaNetX MNXR100951.
- H+ [periplasm] + Potassium [cytosol] -> H+ [cytosol] + Potassium [periplasm]. Potassium transport out via proton antiport (periplasm), encoded by k141_848_140. Rhea 29467, 29468; MetaNetX MNXR100939.
- H+ [periplasm] + Manganese [cytosol] -> H+ [cytosol] + Manganese [periplasm]. Manganese (Mn+2) transport out via proton antiport (periplasm), encoded by k141_711_435. MetaNetX MNXR101669.
- ATP [cytosol] + H2O [cytosol] + Manganese [periplasm] -> ADP [cytosol] + H+ [cytosol] + Manganese [cytosol] + Phosphate [cytosol]. Manganese Mn2 transport via ABC system periplasm (EC 3.6.3.35), encoded by k141_290_17 or k141_711_160 or (k141_290_16 and k141_290_17). Rhea 17365, 17366; MetaNetX MNXR101680.
- ATP [cytosol] + H2O [cytosol] + Nickel [cytosol] -> ADP [cytosol] + H+ [cytosol] + Nickel [periplasm] + Phosphate [cytosol]. Nickle (Ni+2) ABC transporter (periplasm) (EC 3.6.3.24), encoded by k141_456_74 or k141_777_12 or k141_848_64. Rhea 15557, 15558; MetaNetX MNXR101955.
- ATP [cytosol] + H2O [cytosol] + Nickel [periplasm] -> ADP [cytosol] + H+ [cytosol] + Nickel [cytosol] + Phosphate [cytosol]. Nickel transport via ABC system (uptake, periplasm) (EC 3.6.3.24), encoded by k141_466_2 or k141_512_189 or k141_711_305 or k141_711_314 or (k141_711_312 and k141_711_349) or (k141_456_119 and k141_512_189 and k141_711_312) or (k141_456_119 and k141_711_312 and k141_711_313) or (k141_456_119 and k141_711_312 and k141_711_349) or (k141_466_2 and k141_711_210 and k141_848_236) or (k141_456_74 and k141_512_189 and k141_512_190 and k141_711_312). Rhea 15557, 15558; MetaNetX MNXR101959.
- H+ [periplasm] + Nickel [cytosol] -> H+ [cytosol] + Nickel [periplasm]. Nickle (Ni+2) transport out via proton antiport (periplasm), encoded by k141_711_435. MetaNetX MNXR101956.
- ATP [cytosol] + H2O [cytosol] + Zinc [cytosol] -> ADP [cytosol] + H+ [cytosol] + Phosphate [cytosol] + Zinc [periplasm]. Zinc (Zn+2) ABC transporter, efflux (periplasm) (EC 3.6.3.5), encoded by k141_777_12 or k141_848_64. Rhea 20621, 20622; MetaNetX MNXR105277.
- ATP [cytosol] + H2O [cytosol] + Zinc [periplasm] -> ADP [cytosol] + H+ [cytosol] + Phosphate [cytosol] + Zinc [cytosol]. Zinc (Zn+2) transport via ABC system (periplasm) (EC 3.6.3.5), encoded by k141_290_17 or k141_456_59. Rhea 29795, 29796; MetaNetX MNXR105281.
- H+ [periplasm] + Zinc [cytosol] -> H+ [cytosol] + Zinc [periplasm]. Zinc (Zn+2) transport out via proton antiport (periplasm), encoded by k141_711_435. Rhea 28839, 28840; MetaNetX MNXR105278.

Genes: k141_777_12, k141_848_64, k141_711_435, k141_661_25, k141_848_86, k141_466_2, k141_711_210, k141_848_236, k141_512_62, k141_512_45, k141_290_16, k141_290_17, k141_625_86, k141_711_442, k141_459_7, k141_289_6, k141_711_215, k141_848_140, k141_661_13, k141_711_305, k141_711_160, k141_512_72, k141_661_10, k141_848_141, k141_456_74, k141_512_189, k141_711_314, k141_711_312, k141_711_349, k141_456_119, k141_711_313, k141_512_190, k141_392_27, k141_392_29, k141_392_28, k141_392_26, k141_512_205, k141_711_132, k141_340_53, k141_456_59